Riboflavin metabolism in Azoarcus sp. KH32C
Subsystem of Path2Models BMID000000142226, a genome-scale metabolic model of Azoarcus sp. KH32C. It holds 10 reactions and 7 genes.
The model assigns no subsystems; reactions are grouped by the KEGG pathway of their KEGG reaction, so a group may be only a fragment of its pathway. Arrows are two-way because the pipeline did not curate directions.

1. ATP:FMN adenylyltransferase (MNXR55426_i), EC 2.7.7.2
   H(+) + ATP + flavin mononucleotide ⇌ diphosphate(3-) + FAD  (intracellular)
   Genes: AZKH_1198
   KEGG R00161

2. GTP 7,8-8,9-dihydrolase (diphosphate-forming) (MNXR2835_i), EC 3.5.4.25
   3 H2O + GTP ⇌ 2 H(+) + diphosphate(3-) + formate + 2,5-diamino-4-hydroxy-6-(5-phosphonatoribosylamino)pyrimidine(3-)  (intracellular)
   Genes: AZKH_0441
   KEGG R00425

3. 2,5-Diamino-6-hydroxy-4-(5-phosphoribosylamino)-pyrimidine 2-aminohydrolase (MNXR1583_i), EC 3.5.4.26
   H(+) + H2O + 2,5-diamino-4-hydroxy-6-(5-phosphonatoribosylamino)pyrimidine(3-) ⇌ NH4(+) + 5-amino-6-(5-phospho-D-ribosylamino)uracil  (intracellular)
   Genes: AZKH_1007
   KEGG R03459

4. 5-amino-6-(5-phosphoribitylamino)uracil:NADP+ 1'-oxidoreductase (MNXR745_i), EC 1.1.1.193
   H(+) + 5-amino-6-(5-phospho-D-ribosylamino)uracil + NADPH ⇌ 5-amino-6-(5-phospho-D-ribitylamino)uracil + NADP(+)  (intracellular)
   Genes: AZKH_1007
   KEGG R03458

5. D-ribulose 5-phosphate formate-lyase (L-3,4-dihydroxybutan-2-one 4-phosphate-forming) (MNXR55201_i), EC 4.1.99.12
   H(+) + 1-deoxy-L-glycero-tetrulose 4-phosphate + formate ⇌ D-ribulose 5-phosphate(2-)  (intracellular)
   Genes: AZKH_0441
   KEGG R07281

6. ATP:riboflavin 5'-phosphotransferase (MNXR55877_i), EC 2.7.1.26
   H(+) + flavin mononucleotide + ADP ⇌ riboflavin + ATP  (intracellular)
   Genes: AZKH_1198 or AZKH_p0138
   KEGG R00549

7. 6,7-Dimethyl-8-(1-D-ribityl)lumazine:6,7-dimethyl-8-(1-D-ribityl)lumazine 2,3-butanediyltransferase (MNXR4584_i), EC 2.5.1.9
   H(+) + riboflavin + 5-amino-6-(D-ribitylamino)uracil ⇌ H(+) + 2 6,7-dimethyl-8-(1-D-ribityl)lumazine  (intracellular)
   Genes: AZKH_0442
   KEGG R00066

8. 5-amino-6-(D-ribitylamino)uracil butanedionetransferase (MNXR55878_i), EC 2.5.1.78, 2.5.1.9
   H(+) + 6,7-dimethyl-8-(1-D-ribityl)lumazine + 2 H2O + phosphate ⇌ H(+) + 1-deoxy-L-glycero-tetrulose 4-phosphate + 5-amino-6-(D-ribitylamino)uracil  (intracellular)
   Genes: AZKH_0440
   KEGG R04457

9. CTP:riboflavin 5'-phosphotransferase (MNXR57281_i), EC 2.7.1.161
   H(+) + CDP + flavin mononucleotide ⇌ riboflavin + CTP(3-)  (intracellular)
   Genes: AZKH_p0138 or AZKH_1198
   KEGG R08574

10. R09083 (MNXR18583_i), EC 1.14.99.40
   5,6-dimethylbenzimidazole + H2O + D-erythrose 4-phosphate(2-) ⇌ FMNH2 + dioxygen  (intracellular)
   Genes: AZKH_0971
   KEGG R09083